Inositol phosphate metabolism in Streptococcus sobrinus
Subsystem of 1310.8 (emmamglass/Bacterial_Pathogens_GENRE_Database), a genome-scale metabolic model of Streptococcus sobrinus. It holds 4 reactions and 4 genes.
The model file names no subsystems; reactions are grouped by the subsystem or pathway that their identifiers have in BiGG, VMH, KEGG or MetaCyc, so a group may be only a fragment of its pathway.
The model names genes by KEGG entries, such as dfe:Dfer_4956. These are probably homologs, not this organism's own genes.

1. scyllo-inositol:NADP+ oxidoreductase (rxn16801_c), EC 1.1.1.-, 1.1.1.371
   scyllo-Inositol + NADP <=> 2-Inosose + NADPH + H+  (cytosol)
   Genes: dfe:Dfer_4956 or asb:RATSFB_0961 or ssob:DK181_08195

2. 1D-myo-Inositol 1-phosphate phosphohydrolase (rxn30897_c), EC 3.1.3.25
   Inositol 1-phosphate + H2O => L-Inositol + Phosphate  (cytosol)
   Genes: ssob:DK181_06400

3. CDPdiacylglycerol:myo-inositol 3-phosphatidyltransferase (rxn06046_c), EC 2.7.8.11
   L-Inositol + CDP-diacylglycerol <=> 1-Phosphatidyl-myo-inositol + CMP + H+  (cytosol)

4. 1D-myo-Inositol 4-phosphate phosphohydrolase (rxn28169_c), EC 3.1.3.25
   Inositol 4-phosphate + H2O => Phosphate + L-Inositol  (cytosol)
   Genes: ssob:DK181_06400

Genes: dfe:Dfer_4956, asb:RATSFB_0961, ssob:DK181_08195, ssob:DK181_06400